beta-(1,4)-mannan degradation in Roseicyclus elongatus
Subsystem of Roseibacterium-elongatum (paromita98/RECONSTRUCTION-OF-GENOME-SCALE-METABOLIC-MODEL), a genome-scale metabolic model of Roseicyclus elongatus. It holds 3 reactions and 2 genes.

- D-mannose-6-phosphate ⇌ D-fructose-6-phosphate in the cytosol. D-mannose-6-phosphate aldose-ketose-isomerase (EC 5.3.1.8), encoded by NZ_CP004372_1_1352396_1353532. KEGG R00772; MetaNetX MNXR106679.
- D-mannose-6-phosphate ⇌ D-Mannose1-phosphate in the cytosol. D-Mannose 6-phosphate 1,6-phosphomutase (EC 5.4.2.8, 2.7.5.7), encoded by NZ_CP004372_1_2192191_2190836. KEGG R01818; MetaNetX MNXR101729.
- D-mannose-6-phosphate ⇌ 6-O-phosphonato-beta-D-fructofuranose in the cytosol. D-mannose-6-phosphate aldose-ketose-isomerase (EC 5.3.1.8), encoded by NZ_CP004372_1_1352396_1353532.

Genes: NZ_CP004372_1_1352396_1353532, NZ_CP004372_1_2192191_2190836